KBase model GCF_001558255.1: Reactions with no subsystem (part 1 of 2)
Organism: Grimontia hollisae
210 reactions and 183 genes.

1. FACOAL160(ISO), EC 6.2.1.3
   ATP + CoA + fa6 → PPi + AMP + fa6coa  (cytosol)
   Genes: AL542_RS04350 and apaH and AL542_RS16395 and AL542_RS05030 and AL542_RS01165 and torT

2. isohexadecanoyl-1-acylglycerol-3-phosphate O-acyltransferase, EC 2.3.1.51
   fa6coa + 1-isohexadecanoyl-sn-glycerol 3-phosphate → CoA + H+ + 1,2-diisohexadecanoyl-sn-glycerol 3-phosphate  (cytosol)
   Genes: apt and rpsU

3. isohexadecanoyl-phosphatidate cytidylyltransferase, EC 2.7.7.41
   CTP + 1,2-diisohexadecanoyl-sn-glycerol 3-phosphate ⇌ PPi + H+ + CDP-1,2-diisohexadecanoylglycerol  (cytosol)
   Genes: AL542_RS06080

4. isohexadecanoyl-CDPdiacylglycerol-serine O-phosphatidyltransferase, EC 2.7.8.8
   L-Serine + CDP-1,2-diisohexadecanoylglycerol → CMP + 2 H+ + Diisohexadecanoylphosphatidylserine  (cytosol)
   Genes: gspK

5. isohexadecanoyl-phosphatidylserine decarboxylase, EC 4.1.1.65
   2 H+ + Diisohexadecanoylphosphatidylserine ⇌ CO2 + Diisohexadecanoylphosphatidylethanolamine  (cytosol)
   Genes: AL542_RS11130

6. isohexadecanoyl-CDPdiacylglycerol:sn-glycerol-3-phosphate 3-phosphatidyltransferase, EC 2.7.8.5
   Glycerol-3-phosphate + CDP-1,2-diisohexadecanoylglycerol ⇌ CMP + Diisohexadecanoylphosphatidylglycerophosphate  (cytosol)
   Genes: AL542_RS15825

7. isohexadecanoyl-Phosphatidylglycerophosphate phosphohydrolase, EC 3.1.3.27
   H2O + Diisohexadecanoylphosphatidylglycerophosphate → Phosphate + H+ + Diisohexadecanoylphosphatidylglycerol  (cytosol)
   Genes: iscU

8. isohexadecanoyl-cardiolipin synthase
   2 Diisohexadecanoylphosphatidylglycerol ⇌ Glycerol + Isohexadecanoylcardiolipin (B. subtilis)  (cytosol)
   Genes: AL542_RS03810 and AL542_RS00020

9. stearoyl-cardiolipin synthase
   2 Phosphatidylglycerol dioctadecanoyl ⇌ Glycerol + Stearoylcardiolipin (B. subtilis)  (cytosol)
   Genes: AL542_RS03810 and AL542_RS00020

10. isoheptadecanoyl-cardiolipin synthase
   2 Diisoheptadecanoylphosphatidylglycerol ⇌ Glycerol + Isoheptadecanoylcardiolipin (B. subtilis)  (cytosol)
   Genes: AL542_RS03810 and AL542_RS00020

11. anteisoheptadecanoyl-cardiolipin synthase
   2 Dianteisoheptadecanoylphosphatidylglycerol ⇌ Glycerol + Anteisoheptadecanoylcardiolipin (B. subtilis)  (cytosol)
   Genes: AL542_RS03810 and AL542_RS00020

12. myristoyl-cardiolipin synthase
   2 Phosphatidylglycerol ditetradecanoyl ⇌ Glycerol + Myristoylcardiolipin (B. subtilis)  (cytosol)
   Genes: AL542_RS03810 and AL542_RS00020

13. isopentadecanoyl-cardiolipin synthase
   2 Diisopentadecanoylphosphatidylglycerol ⇌ Glycerol + Isopentadecanoylcardiolipin (B. subtilis)  (cytosol)
   Genes: AL542_RS03810 and AL542_RS00020

14. palmitoyl-cardiolipin synthase
   2 Phosphatidylglycerol dihexadecanoyl ⇌ Glycerol + Palmitoylcardiolipin (B. subtilis)  (cytosol)
   Genes: AL542_RS03810 and AL542_RS00020

15. isotetradecanoyl-cardiolipin synthase
   2 Diisotetradecanoylphosphatidylglycerol ⇌ Glycerol + Isotetradecanoylcardiolipin (B. subtilis)  (cytosol)
   Genes: AL542_RS03810 and AL542_RS00020

16. anteisopentadecanoyl-cardiolipin synthase
   2 Dianteisopentadecanoylphosphatidylglycerol ⇌ Glycerol + Anteisopentadecanoylcardiolipin (B. subtilis)  (cytosol)
   Genes: AL542_RS03810 and AL542_RS00020

17. GramNegativeBiomass auto biomass
   35.5403 H2O + 40.1102 ATP + 0.00309647 NAD + 0.00309647 NADP + 0.00309647 CoA + 0.00309647 FAD + 0.00309647 Pyridoxal phosphate + 0.00309647 S-Adenosyl-L-methionine + 0.219088 L-Glutamate + 0.00309647 Heme + 0.00309647 Mn2+ + 0.50987 Glycine + 0.00309647 Zn2+ + 0.427934 L-Alanine + 0.135407 GTP + 0.285438 L-Lysine + 0.200831 L-Aspartate + 0.00309647 GSH + 0.00309647 Sulfate + 0.246697 L-Arginine + 0.0841036 CTP + 0.219088 L-Glutamine + 0.179456 L-Serine + 0.00309647 TPP + 0.00309647 Cu2+ + 0.127801 L-Methionine + 0.0908319 UTP + 0.00309647 Ca2+ + 0.0472019 L-Tryptophan + 0.154519 L-Phenylalanine + 0.120677 L-Tyrosine + 0.0761465 L-Cysteine + 0.00309647 Tetrahydrofolate + 0.00309647 Cl- + 0.375389 L-Leucine + 0.016181 dATP + 0.00309647 Putrescine + 0.0792636 L-Histidine + 0.184355 L-Proline + 0.200831 L-Asparagine + 0.00309647 Co2+ + 0.352233 L-Valine + 0.211073 L-Threonine + 0.00309647 Calomide + 0.00309647 10-Formyltetrahydrofolate + 0.00309647 K+ + 0.00309647 Riboflavin + 0.0158605 dGTP + 0.00309647 Mg + 0.00309647 Spermidine + 0.241799 L-Isoleucine + 0.00309647 5-Methyltetrahydrofolate + 0.0158605 dCTP + 0.016181 TTP + 0.00309647 Siroheme + 0.0250106 Bactoprenyl diphosphate + 0.00309647 Fe2+ + 0.00309647 fe3 + 0.00309647 ACP + 0.00309647 2-Demethylmenaquinone 8 + 0.0250106 core oligosaccharide lipid A + 0.00309647 Menaquinone 8 + 0.010648 phosphatidylethanolamine dioctadecanoyl + 0.010648 Phosphatidylglycerol dioctadecanoyl + 0.00309647 Ubiquinone-8 + 0.0250106 Peptidoglycan polymer (n subunits) + 0.010648 Diisoheptadecanoylphosphatidylethanolamine + 0.010648 Dianteisoheptadecanoylphosphatidylethanolamine + 0.010648 Diisoheptadecanoylphosphatidylglycerol + 0.010648 Dianteisoheptadecanoylphosphatidylglycerol + 0.010648 Stearoylcardiolipin (B. subtilis) + 0.010648 Isoheptadecanoylcardiolipin (B. subtilis) + 0.010648 Anteisoheptadecanoylcardiolipin (B. subtilis) + Protein biosynthesis + DNA replication + RNA transcription → 40 ADP + 39.9969 Phosphate + 0.484601 PPi + 40 H+ + 0.00309647 Dimethylbenzimidazole + 0.00309647 Cobinamide + Biomass + 0.00309647 apo-ACP + 0.0250106 Peptidoglycan polymer (n-1 subunits)  (cytosol)

18. Peptidoglycan subunit synthesis
   Undecaprenyl-diphospho-N-acetylmuramoyl--N-acetylglucosamine-L-ala-D-glu-meso-2-6-diaminopimeloyl-D-ala-D-ala + Peptidoglycan polymer (n-1 subunits) ⇌ Bactoprenyl diphosphate + Peptidoglycan polymer (n subunits)  (cytosol)
   Genes: AL542_RS07220

19. isohexadecanoyl-Diacylglycerol kinase, EC 2.7.1.107
   ATP + 1,2-Diisohexadecanoyl-sn-glycerol ⇌ ADP + 1,2-diisohexadecanoyl-sn-glycerol 3-phosphate  (cytosol)
   Genes: AL542_RS00415

20. isohexadecanoyl-glycerol-3-phosphate O-acyltransferase, EC 2.3.1.15
   Glycerol-3-phosphate + fa6coa → CoA + 1-isohexadecanoyl-sn-glycerol 3-phosphate  (cytosol)
   Genes: AL542_RS09145 or (AL542_RS03585 and pykF)

21. 14-methyl-pentadecanoyl-ACP:[acyl-carrier-protein] transferase, EC 2.3.1.0
   CoA + 2 H+ + 14-methyl-pentadecanoyl-ACP ⇌ fa6coa + ACP  (cytosol)
   Genes: AL542_RS03575

22. [Acyl-carrier-protein] acetyltransferase
   CoA + Myristoyl-ACP ⇌ Myristoyl-CoA + ACP  (cytosol)
   Genes: AL542_RS03575

23. myristoyl-glycerol-3-phosphate O-acyltransferase, EC 2.3.1.15
   Glycerol-3-phosphate + Myristoyl-CoA → CoA + 1-tetradecanoyl-sn-glycerol 3-phosphate  (cytosol)
   Genes: AL542_RS09145 or (AL542_RS03585 and pykF)

24. myristoyl-1-acylglycerol-3-phosphate O-acyltransferase, EC 2.3.1.51
   H+ + Myristoyl-CoA + 1-tetradecanoyl-sn-glycerol 3-phosphate → CoA + 1,2-ditetradecanoyl-sn-glycerol 3-phosphate  (cytosol)
   Genes: apt and rpsU

25. stearyl-ACP:[acyl-carrier-protein] transferase, EC 2.3.1.3
   CoA + H+ + Octodecanoyl-ACP ⇌ strcoa + ACP  (cytosol)
   Genes: AL542_RS03575

26. stearoyl-1-acylglycerol-3-phosphate O-acyltransferase, EC 2.3.1.51
   H+ + strcoa + 1-octadecanoyl-sn-glycerol 3-phosphate → CoA + 1,2-dioctadecanoyl-sn-glycerol 3-phosphate  (cytosol)
   Genes: apt and rpsU

27. 13-methyl-tetra-decanoyl-ACP:[acyl-carrier-protein] transferase, EC 2.3.1.0
   CoA + 2 H+ + 13-methyl-tetra-decanoyl-ACP ⇌ fa3coa + ACP  (cytosol)
   Genes: AL542_RS03575

28. isopentadecanoyl-glycerol-3-phosphate O-acyltransferase, EC 2.3.1.15
   Glycerol-3-phosphate + fa3coa → CoA + 1-isopentadecanoyl-sn-glycerol 3-phosphate  (cytosol)
   Genes: AL542_RS09145 or (AL542_RS03585 and pykF)

29. isopentadecanoyl-1-acylglycerol-3-phosphate O-acyltransferase, EC 2.3.1.51
   fa3coa + 1-isopentadecanoyl-sn-glycerol 3-phosphate → CoA + H+ + 1,2-diisopentadecanoyl-sn-glycerol 3-phosphate  (cytosol)
   Genes: apt and rpsU

30. isopentadecanoyl-Diacylglycerol kinase, EC 2.7.1.107
   ATP + 1,2-Diisopentadecanoyl-sn-glycerol ⇌ ADP + 1,2-diisopentadecanoyl-sn-glycerol 3-phosphate  (cytosol)
   Genes: AL542_RS00415

31. isopentadecanoyl-phosphatidate cytidylyltransferase, EC 2.7.7.41
   CTP + 1,2-diisopentadecanoyl-sn-glycerol 3-phosphate ⇌ PPi + H+ + CDP-1,2-diisopentadecanoylglycerol  (cytosol)
   Genes: AL542_RS06080

32. isopentadecanoyl-CDPdiacylglycerol:sn-glycerol-3-phosphate 3-phosphatidyltransferase, EC 2.7.8.5
   Glycerol-3-phosphate + CDP-1,2-diisopentadecanoylglycerol ⇌ CMP + Diisopentadecanoylphosphatidylglycerophosphate  (cytosol)
   Genes: AL542_RS15825

33. isopentadecanoyl-Phosphatidylglycerophosphate phosphohydrolase, EC 3.1.3.27
   H2O + Diisopentadecanoylphosphatidylglycerophosphate → Phosphate + H+ + Diisopentadecanoylphosphatidylglycerol  (cytosol)
   Genes: iscU

34. isopentadecanoyl-CDPdiacylglycerol-serine O-phosphatidyltransferase, EC 2.7.8.8
   L-Serine + CDP-1,2-diisopentadecanoylglycerol → CMP + 2 H+ + Diisopentadecanoylphosphatidylserine  (cytosol)
   Genes: gspK

35. isopentadecanoyl-phosphatidylserine decarboxylase, EC 4.1.1.65
   2 H+ + Diisopentadecanoylphosphatidylserine ⇌ CO2 + Diisopentadecanoylphosphatidylethanolamine  (cytosol)
   Genes: AL542_RS11130

36. 2-methylbutanoyl-CoA:[acyl-carrier-protein] transferase, EC 2.3.1.0
   2-Methylbutyryl-CoA + ACP ⇌ CoA + H+ + 2-methylbutyryl-ACP  (cytosol)
   Genes: AL542_RS03575

37. 4-methyl-3-oxo-hexanoyl-ACP:malonyl-[acyl-carrier-protein] C-acyltransferase (decarboxylating), EC 2.3.1.0
   Malonyl-acyl-carrierprotein- + 2-methylbutyryl-ACP → CO2 + ACP + 4-methyl-3-oxo-hexanoyl-ACP  (cytosol)
   Genes: AL542_RS03580 and AL542_RS03560 and AL542_RS17100

38. 2-methylpropionyl-CoA:[acyl-carrier-protein] transferase, EC 2.3.1.0
   Isobutyryl-CoA + ACP ⇌ CoA + H+ + isobutyryl-ACP  (cytosol)
   Genes: AL542_RS03575

39. 2-methylpropionyl-ACP:malonyl-[acyl-carrier-protein] C-acyltransferase (decarboxylating), EC 2.3.1.0
   Malonyl-acyl-carrierprotein- + isobutyryl-ACP → CO2 + ACP + 4-methyl-3-oxo-pentanoyl-ACP  (cytosol)
   Genes: AL542_RS03580 and AL542_RS03560 and AL542_RS17100

40. 14-methyl-hexa-decanoyl-ACP:[acyl-carrier-protein] transferase, EC 2.3.1.0
   CoA + 2 H+ + 14-methyl-hexa-decanoyl-ACP ⇌ fa12coa + ACP  (cytosol)
   Genes: AL542_RS03575

41. anteisoheptadecanoyl-1-acylglycerol-3-phosphate O-acyltransferase, EC 2.3.1.51
   fa12coa + 1-anteisoheptadecanoyl-sn-glycerol 3-phosphate → CoA + H+ + 1,2-dianteisoheptadecanoyl-sn-glycerol 3-phosphate  (cytosol)
   Genes: apt and rpsU

42. anteisoheptadecanoyl-Diacylglycerol kinase, EC 2.7.1.107
   ATP + 1,2-Dianteisoheptadecanoyl-sn-glycerol ⇌ ADP + 1,2-dianteisoheptadecanoyl-sn-glycerol 3-phosphate  (cytosol)
   Genes: AL542_RS00415

43. anteisoheptadecanoyl-phosphatidate cytidylyltransferase, EC 2.7.7.41
   CTP + 1,2-dianteisoheptadecanoyl-sn-glycerol 3-phosphate ⇌ PPi + H+ + CDP-1,2-dianteisoheptadecanoylglycerol  (cytosol)
   Genes: AL542_RS06080

44. anteisoheptadecanoyl-CDPdiacylglycerol-serine O-phosphatidyltransferase, EC 2.7.8.8
   L-Serine + CDP-1,2-dianteisoheptadecanoylglycerol → CMP + 2 H+ + Dianteisoheptadecanoylphosphatidylserine  (cytosol)
   Genes: gspK

45. anteisoheptadecanoyl-phosphatidylserine decarboxylase, EC 4.1.1.65
   2 H+ + Dianteisoheptadecanoylphosphatidylserine ⇌ CO2 + Dianteisoheptadecanoylphosphatidylethanolamine  (cytosol)
   Genes: AL542_RS11130

46. anteisoheptadecanoyl-CDPdiacylglycerol:sn-glycerol-3-phosphate 3-phosphatidyltransferase, EC 2.7.8.5
   Glycerol-3-phosphate + CDP-1,2-dianteisoheptadecanoylglycerol ⇌ CMP + Dianteisoheptadecanoylphosphatidylglycerophosphate  (cytosol)
   Genes: AL542_RS15825

47. anteisoheptadecanoyl-Phosphatidylglycerophosphate phosphohydrolase, EC 3.1.3.27
   H2O + Dianteisoheptadecanoylphosphatidylglycerophosphate → Phosphate + H+ + Dianteisoheptadecanoylphosphatidylglycerol  (cytosol)
   Genes: iscU

48. anteisoheptadecanoyl-glycerol-3-phosphate O-acyltransferase, EC 2.3.1.15
   Glycerol-3-phosphate + fa12coa → CoA + 1-anteisoheptadecanoyl-sn-glycerol 3-phosphate  (cytosol)
   Genes: AL542_RS09145 or (AL542_RS03585 and pykF)

49. 12-methyl-tetra-decanoyl-ACP:[acyl-carrier-protein] transferase, EC 2.3.1.0
   CoA + 2 H+ + 12-methyl-tetra-decanoyl-ACP ⇌ fa4coa + ACP  (cytosol)
   Genes: AL542_RS03575

50. anteisopentadecanoyl-glycerol-3-phosphate O-acyltransferase, EC 2.3.1.15
   Glycerol-3-phosphate + fa4coa → CoA + 1-anteisopentadecanoyl-sn-glycerol 3-phosphate  (cytosol)
   Genes: AL542_RS09145 or (AL542_RS03585 and pykF)

51. anteisopentadecanoyl-1-acylglycerol-3-phosphate O-acyltransferase, EC 2.3.1.51
   fa4coa + 1-anteisopentadecanoyl-sn-glycerol 3-phosphate → CoA + H+ + 1,2-dianteisopentadecanoyl-sn-glycerol 3-phosphate  (cytosol)
   Genes: apt and rpsU

52. anteisopentadecanoyl-phosphatidate cytidylyltransferase, EC 2.7.7.41
   CTP + 1,2-dianteisopentadecanoyl-sn-glycerol 3-phosphate ⇌ PPi + H+ + CDP-1,2-dianteisopentadecanoylglycerol  (cytosol)
   Genes: AL542_RS06080

53. anteisopentadecanoyl-CDPdiacylglycerol-serine O-phosphatidyltransferase, EC 2.7.8.8
   L-Serine + CDP-1,2-dianteisopentadecanoylglycerol → CMP + 2 H+ + Dianteisopentadecanoylphosphatidylserine  (cytosol)
   Genes: gspK

54. anteisopentadecanoyl-phosphatidylserine decarboxylase, EC 4.1.1.65
   2 H+ + Dianteisopentadecanoylphosphatidylserine ⇌ CO2 + Dianteisopentadecanoylphosphatidylethanolamine  (cytosol)
   Genes: AL542_RS11130

55. anteisopentadecanoyl-CDPdiacylglycerol:sn-glycerol-3-phosphate 3-phosphatidyltransferase, EC 2.7.8.5
   Glycerol-3-phosphate + CDP-1,2-dianteisopentadecanoylglycerol ⇌ CMP + Dianteisopentadecanoylphosphatidylglycerophosphate  (cytosol)
   Genes: AL542_RS15825

56. anteisopentadecanoyl-Phosphatidylglycerophosphate phosphohydrolase, EC 3.1.3.27
   H2O + Dianteisopentadecanoylphosphatidylglycerophosphate → Phosphate + H+ + Dianteisopentadecanoylphosphatidylglycerol  (cytosol)
   Genes: iscU

57. anteisopentadecanoyl-Diacylglycerol kinase, EC 2.7.1.107
   ATP + 1,2-Dianteisopentadecanoyl-sn-glycerol ⇌ ADP + 1,2-dianteisopentadecanoyl-sn-glycerol 3-phosphate  (cytosol)
   Genes: AL542_RS00415

58. 12-methyl-tridecanoyl-ACP:[acyl-carrier-protein] transferase, EC 2.3.1.0
   CoA + 2 H+ + 12-methyl-tridecanoyl-ACP ⇌ fa1coa + ACP  (cytosol)
   Genes: AL542_RS03575

59. isotetradecanoyl-1-acylglycerol-3-phosphate O-acyltransferase, EC 2.3.1.51
   fa1coa + 1-isotetradecanoyl-sn-glycerol 3-phosphate → CoA + H+ + 1,2-diisotetradecanoyl-sn-glycerol 3-phosphate  (cytosol)
   Genes: apt and rpsU

60. isotetradecanoyl-phosphatidate cytidylyltransferase, EC 2.7.7.41
   CTP + 1,2-diisotetradecanoyl-sn-glycerol 3-phosphate ⇌ PPi + H+ + CDP-1,2-diisotetradecanoylglycerol  (cytosol)
   Genes: AL542_RS06080

61. isotetradecanoyl-CDPdiacylglycerol-serine O-phosphatidyltransferase, EC 2.7.8.8
   L-Serine + CDP-1,2-diisotetradecanoylglycerol → CMP + 2 H+ + Diisotetradecanoylphosphatidylserine  (cytosol)
   Genes: gspK

62. isotetradecanoyl-phosphatidylserine decarboxylase, EC 4.1.1.65
   2 H+ + Diisotetradecanoylphosphatidylserine ⇌ CO2 + Diisotetradecanoylphosphatidylethanolamine  (cytosol)
   Genes: AL542_RS11130

63. isotetradecanoyl-CDPdiacylglycerol:sn-glycerol-3-phosphate 3-phosphatidyltransferase, EC 2.7.8.5
   Glycerol-3-phosphate + CDP-1,2-diisotetradecanoylglycerol ⇌ CMP + Diisotetradecanoylphosphatidylglycerophosphate  (cytosol)
   Genes: AL542_RS15825

64. isotetradecanoyl-Phosphatidylglycerophosphate phosphohydrolase, EC 3.1.3.27
   H2O + Diisotetradecanoylphosphatidylglycerophosphate → Phosphate + H+ + Diisotetradecanoylphosphatidylglycerol  (cytosol)
   Genes: iscU

65. isotetradecanoyl-Diacylglycerol kinase, EC 2.7.1.107
   ATP + 1,2-Diisotetradecanoyl-sn-glycerol ⇌ ADP + 1,2-diisotetradecanoyl-sn-glycerol 3-phosphate  (cytosol)
   Genes: AL542_RS00415

66. isotetradecanoyl-glycerol-3-phosphate O-acyltransferase, EC 2.3.1.15
   Glycerol-3-phosphate + fa1coa → CoA + 1-isotetradecanoyl-sn-glycerol 3-phosphate  (cytosol)
   Genes: AL542_RS09145 or (AL542_RS03585 and pykF)

67. 15-methyl-hexa-decanoyl-ACP:[acyl-carrier-protein] transferase, EC 2.3.1.0
   CoA + 2 H+ + 15-methyl-hexa-decanoyl-ACP ⇌ fa11coa + ACP  (cytosol)
   Genes: AL542_RS03575

68. isoheptadecanoyl-glycerol-3-phosphate O-acyltransferase, EC 2.3.1.15
   Glycerol-3-phosphate + fa11coa → CoA + 1-isoheptadecanoyl-sn-glycerol 3-phosphate  (cytosol)
   Genes: AL542_RS09145 or (AL542_RS03585 and pykF)

69. isoheptadecanoyl-1-acylglycerol-3-phosphate O-acyltransferase, EC 2.3.1.51
   fa11coa + 1-isoheptadecanoyl-sn-glycerol 3-phosphate → CoA + H+ + 1,2-diisoheptadecanoyl-sn-glycerol 3-phosphate  (cytosol)
   Genes: apt and rpsU

70. isoheptadecanoyl-Diacylglycerol kinase, EC 2.7.1.107
   ATP + 1,2-Diisoheptadecanoyl-sn-glycerol ⇌ ADP + 1,2-diisoheptadecanoyl-sn-glycerol 3-phosphate  (cytosol)
   Genes: AL542_RS00415

71. isoheptadecanoyl-phosphatidate cytidylyltransferase, EC 2.7.7.41
   CTP + 1,2-diisoheptadecanoyl-sn-glycerol 3-phosphate ⇌ PPi + H+ + CDP-1,2-diisoheptadecanoylglycerol  (cytosol)
   Genes: AL542_RS06080

72. isoheptadecanoyl-CDPdiacylglycerol-serine O-phosphatidyltransferase, EC 2.7.8.8
   L-Serine + CDP-1,2-diisoheptadecanoylglycerol → CMP + 2 H+ + Diisoheptadecanoylphosphatidylserine  (cytosol)
   Genes: gspK

73. isoheptadecanoyl-phosphatidylserine decarboxylase, EC 4.1.1.65
   2 H+ + Diisoheptadecanoylphosphatidylserine ⇌ CO2 + Diisoheptadecanoylphosphatidylethanolamine  (cytosol)
   Genes: AL542_RS11130

74. isoheptadecanoyl-CDPdiacylglycerol:sn-glycerol-3-phosphate 3-phosphatidyltransferase, EC 2.7.8.5
   Glycerol-3-phosphate + CDP-1,2-diisoheptadecanoylglycerol ⇌ CMP + Diisoheptadecanoylphosphatidylglycerophosphate  (cytosol)
   Genes: AL542_RS15825

75. isoheptadecanoyl-Phosphatidylglycerophosphate phosphohydrolase, EC 3.1.3.27
   H2O + Diisoheptadecanoylphosphatidylglycerophosphate → Phosphate + H+ + Diisoheptadecanoylphosphatidylglycerol  (cytosol)
   Genes: iscU

76. 3-methylbutanoyl-CoA:[acyl-carrier-protein] transferase, EC 2.3.1.0
   Isovaleryl-CoA + ACP ⇌ CoA + H+ + isovaleryl-ACP  (cytosol)
   Genes: AL542_RS03575

77. 3-methylbutanoyl-ACP:malonyl-[acyl-carrier-protein] C-acyltransferase (decarboxylating), EC 2.3.1.0
   Malonyl-acyl-carrierprotein- + isovaleryl-ACP → CO2 + ACP + 5-methyl-3-oxo-hexanoyl-ACP  (cytosol)
   Genes: AL542_RS03580 and AL542_RS03560 and AL542_RS17100

78. 5-methyl-3-oxo-hexanoyl-ACP:NADP+ oxidoreductase, EC 1.1.1.0
   NADPH + H+ + 5-methyl-3-oxo-hexanoyl-ACP ⇌ NADP + 5-methyl-3-hydroxy-hexanoyl-ACP  (cytosol)
   Genes: AL542_RS03570 and AL542_RS15080

79. 5-methyl-3-hydroxy-hexanoyl-ACP hydro-lyase, EC 4.2.1.0
   5-methyl-3-hydroxy-hexanoyl-ACP → H2O + 5-methyl-trans-hex-2-enoyl-ACP  (cytosol)

80. 5-methyl-trans-hex-2-enoyl-ACP:NAD+ oxidoreductase (A-specific), EC 1.3.1.0
   NADH + H+ + 5-methyl-trans-hex-2-enoyl-ACP → NAD + 5-methyl-hexanoyl-ACP  (cytosol)

81. 5-methyl-hexanoyl-ACP:malonyl-[acyl-carrier-protein] C-acyltransferase (decarboxylating), EC 2.3.1.0
   Malonyl-acyl-carrierprotein- + 5-methyl-hexanoyl-ACP → CO2 + ACP + 7-methyl-3-oxo-octanoyl-ACP  (cytosol)
   Genes: AL542_RS03580 and AL542_RS03560 and AL542_RS17100

82. 7-methyl-3-oxo-octanoyl-ACP:NADP+ oxidoreductase, EC 1.1.1.0
   NADPH + H+ + 7-methyl-3-oxo-octanoyl-ACP ⇌ NADP + 7-methyl-3-hydroxy-octanoyl-ACP  (cytosol)
   Genes: AL542_RS03570 and AL542_RS15080

83. 7-methyl-3-hydroxy-octanoyl-ACP hydro-lyase, EC 4.2.1.0
   7-methyl-3-hydroxy-octanoyl-ACP → H2O + 7-methyl-trans-oct-2-enoyl-ACP  (cytosol)

84. 7-methyl-trans-oct-2-enoyl-ACP:NAD+ oxidoreductase (A-specific), EC 1.3.1.0
   NADH + H+ + 7-methyl-trans-oct-2-enoyl-ACP → NAD + 7-methyl-octanoyl-ACP  (cytosol)

85. 7-methyl-octanoyl-ACP:malonyl-[acyl-carrier-protein] C-acyltransferase (decarboxylating), EC 2.3.1.0
   Malonyl-acyl-carrierprotein- + 7-methyl-octanoyl-ACP → CO2 + ACP + 9-methyl-3-oxo-decanoyl-ACP  (cytosol)
   Genes: AL542_RS03580 and AL542_RS03560 and AL542_RS17100

86. 9-methyl-3-oxo-decanoyl-ACP:NADP+ oxidoreductase, EC 1.1.1.0
   NADPH + H+ + 9-methyl-3-oxo-decanoyl-ACP ⇌ NADP + 9-methyl-3-hydroxy-decanoyl-ACP  (cytosol)
   Genes: AL542_RS03570 and AL542_RS15080

87. 9-methyl-3-hydroxy-decanoyl-ACP hydro-lyase, EC 4.2.1.0
   9-methyl-3-hydroxy-decanoyl-ACP → H2O + 9-methyl-trans-dec-2-enoyl-ACP  (cytosol)

88. 9-methyl-trans-dec-2-enoyl-ACP:NAD+ oxidoreductase (A-specific), EC 1.3.1.0
   NADH + H+ + 9-methyl-trans-dec-2-enoyl-ACP → NAD + 9-methyl-decanoyl-ACP  (cytosol)

89. 9-methyl-decanoyl-ACP:malonyl-[acyl-carrier-protein] C-acyltransferase (decarboxylating), EC 2.3.1.0
   Malonyl-acyl-carrierprotein- + 9-methyl-decanoyl-ACP → CO2 + ACP + 11-methyl-3-oxo-dodecanoyl-ACP  (cytosol)
   Genes: AL542_RS03580 and AL542_RS03560 and AL542_RS17100

90. 11-methyl-3-oxo-dodecanoyl-ACP:NADP+ oxidoreductase, EC 1.1.1.0
   NADPH + H+ + 11-methyl-3-oxo-dodecanoyl-ACP ⇌ NADP + 11-methyl-3-hydroxy-dodecanoyl-ACP  (cytosol)
   Genes: AL542_RS03570 and AL542_RS15080

91. 11-methyl-3-hydroxy-dodecanoyl-ACP hydro-lyase, EC 4.2.1.0
   11-methyl-3-hydroxy-dodecanoyl-ACP → H2O + 11-methyl-trans-dodec-2-enoyl-ACP  (cytosol)

92. 11-methyl-trans-dodec-2-enoyl-ACP:NAD+ oxidoreductase (A-specific), EC 1.3.1.0
   NADH + H+ + 11-methyl-trans-dodec-2-enoyl-ACP → NAD + 11-methyl-dodecanoyl-ACP  (cytosol)

93. 11-methyl-dodecanoyl-ACP:malonyl-[acyl-carrier-protein] C-acyltransferase (decarboxylating), EC 2.3.1.0
   Malonyl-acyl-carrierprotein- + 11-methyl-dodecanoyl-ACP → CO2 + ACP + 13-methyl-3-oxo-tetra-decanoyl-ACP  (cytosol)
   Genes: AL542_RS03580 and AL542_RS03560 and AL542_RS17100

94. 13-methyl-3-oxo-tetra-decanoyl-ACP:NADP+ oxidoreductase, EC 1.1.1.0
   NADPH + H+ + 13-methyl-3-oxo-tetra-decanoyl-ACP ⇌ NADP + 13-methyl-3-hydroxy-tetra-decanoyl-ACP  (cytosol)
   Genes: AL542_RS03570 and AL542_RS15080

95. 13-methyl-3-hydroxy-tetra-decanoyl-ACP hydro-lyase, EC 4.2.1.0
   13-methyl-3-hydroxy-tetra-decanoyl-ACP → H2O + 13-methyl-trans-tetra-dec-2-enoyl-ACP  (cytosol)

96. 13-methyl-trans-tetra-dec-2-enoyl-ACP:NAD+ oxidoreductase (A-specific), EC 1.3.1.0
   NADH + H+ + 13-methyl-trans-tetra-dec-2-enoyl-ACP → NAD + 13-methyl-tetra-decanoyl-ACP  (cytosol)

97. 13-methyl-tetra-decanoyl-ACP:malonyl-[acyl-carrier-protein] C-acyltransferase (decarboxylating), EC 2.3.1.0
   Malonyl-acyl-carrierprotein- + 13-methyl-tetra-decanoyl-ACP → CO2 + ACP + 15-methyl-3-oxo-hexa-decanoyl-ACP  (cytosol)
   Genes: AL542_RS03580 and AL542_RS03560 and AL542_RS17100

98. 15-methyl-3-oxo-hexa-decanoyl-ACP:NADP+ oxidoreductase, EC 1.1.1.0
   NADPH + H+ + 15-methyl-3-oxo-hexa-decanoyl-ACP ⇌ NADP + 15-methyl-3-hydroxy-hexa-decanoyl-ACP  (cytosol)
   Genes: AL542_RS03570 and AL542_RS15080

99. 15-methyl-3-hydroxy-hexa-decanoyl-ACP hydro-lyase, EC 4.2.1.0
   15-methyl-3-hydroxy-hexa-decanoyl-ACP → H2O + 15-methyl-trans-hexa-dec-2-enoyl-ACP  (cytosol)

100. 15-methyl-trans-hexa-dec-2-enoyl-ACP:NADP+ oxidoreductase (A-specific), EC 1.3.1.0
   NADPH + H+ + 15-methyl-trans-hexa-dec-2-enoyl-ACP → NADP + 15-methyl-hexa-decanoyl-ACP  (cytosol)

101. 4-methyl-3-oxo-pentanoyl-ACP:NADP+ oxidoreductase, EC 1.1.1.0
   NADPH + H+ + 4-methyl-3-oxo-pentanoyl-ACP ⇌ NADP + 4-methyl-3-hydroxy-pentanoyl-ACP  (cytosol)
   Genes: AL542_RS03570 and AL542_RS15080